Cardiolipin Biosynthesis CL(20:3(11Z,14Z,17Z)/20:3(11Z,14Z,17Z)/16:1(9Z)/18:4(6Z,9Z,12Z,15Z)) (SMP0248619)

Organism: Homo sapiens
Category: Metabolite Pathway / Metabolic

Summary:
Cardiolipin (CL) is an important component of the inner mitochondrial membrane where it constitutes about 20% of the total lipid composition. It is essential for the optimal function of numerous enzymes that are involved in mitochondrial energy metabolism (Wikipedia). Cardiolipin biosynthesis occurs mainly in the mitochondria, but there also exists an alternative synthesis route for CDP-diacylglycerol that takes place in the endoplasmic reticulum. This second route may supplement this pathway. All membrane-localized enzymes are coloured dark green in the image. First, dihydroxyacetone phosphate (or glycerone phosphate) from glycolysis is used by the cytosolic enzyme glycerol-3-phosphate dehydrogenase [NAD(+)] to synthesize sn-glycerol 3-phosphate. Second, the mitochondrial outer membrane enzyme glycerol-3-phosphate acyltransferase esterifies an acyl-group to the sn-1 position of sn-glycerol 3-phosphate to form 1-acyl-sn-glycerol 3-phosphate (lysophosphatidic acid or LPA). Third, the enzyme 1-acyl-sn-glycerol-3-phosphate acyltransferase converts LPA into phosphatidic acid (PA or 1,2-diacyl-sn-glycerol 3-phosphate) by esterifying an acyl-group to the sn-2 position of the glycerol backbone. PA is then transferred to the inner mitochondrial membrane to continue cardiolipin synthesis. Fourth, magnesium-dependent phosphatidate cytidylyltransferase catalyzes the conversion of PA into CDP-diacylglycerol. Fifth, CDP-diacylglycerol--glycerol-3-phosphate 3-phosphatidyltransferase synthesizes phosphatidylglycerophosphate (PGP). Sixth, phosphatidylglycerophosphatase and protein-tyrosine phosphatase dephosphorylates PGP to form phosphatidylglycerol (PG). Last, cardiolipin synthase catalyzes the synthesis of cardiolipin by transferring a phosphatidyl group from a second CDP-diacylglycerol to PG. It requires a divalent metal cation cofactor.

Proteins:
Glycerol-3-phosphate dehydrogenase [NAD(+)], cytoplasmic (GPD1, P21695); 1-Acyl-sn-glycerol-3-phosphate acyltransferase epsilon (AGPAT5, Q9NUQ2); Phosphatidate cytidylyltransferase 2 (CDS2, O95674); CDP-diacylglycerol--glycerol-3-phosphate 3-phosphatidyltransferase, mitochondrial (PGS1, Q32NB8); Phosphatidylglycerophosphatase and protein-tyrosine phosphatase 1 (PTPMT1, Q8WUK0); Cardiolipin synthase (CRLS1, Q9UJA2); Glycerol-3-phosphate acyltransferase

Genes in the diagram:
GPAM

Metabolites:
Coenzyme A; Cytidine monophosphate; Cytidine triphosphate; Dihydroxyacetone phosphate; Eicosatrienoyl-CoA; Glycerol 3-phosphate; Hydrogen Ion; NAD; NADH; PG(16:0/16:0); Phosphate; Pyrophosphate; Water

Reactions among these elements:
1. Dihydroxyacetone phosphate + NADH => Glycerol 3-phosphate + NAD; catalyst: Glycerol-3-phosphate dehydrogenase [NAD(+)], cytoplasmic (GPD1)

References:
PMID 16678169, PMID 21173190, PMID 22409430, PMID 18238778, PMID 24549054, PMID 7772607, PMID 14702039, PMID 17974005